AGORA2 Salmonella enterica subsp enterica serovar Enteritidis str 543463 42 20: Others
Organism: Salmonella enterica subsp enterica serovar Enteritidis str 543463 42 20
4 reactions and 5 genes.

1. Carnityl-CoA dehydratse, EC 4.2.1.149
   L-Carnitinyl-CoA <=> crotonobetainyl-CoA + H2O  (cytosol)
   Genes: SEEE4220_RS45800

2. NADPH protein-disulfide oxidoreductase
   NADP+ + Protein dithiol <=> H+ + NADPH + Protein disulfide  (cytosol)
   Genes: SEEE4220_RS41975

3. Tricarballylate oxidase
   Ubiquinone-8 + Tricarballylate => cis-Aconitate + Ubiquinol-8  (cytosol)
   Genes: SEEE4220_RS38785 and SEEE4220_RS38780

4. Peptide-methionine thioredoxin-disulfide S-oxidoreductase
   H2O + Peptide-L-methionine + Oxidized thioredoxin <=> Peptide-L-methionine (R)-S-oxide + Reduced thioredoxin  (cytosol)
   Genes: SEEE4220_RS35935